# Carbon metabolism - Brevundimonas sp. 'scallop'
KEGG pathway bres01200
Organism: Brevundimonas sp. 'scallop' (Prokaryotes > Bacteria > Alphaproteobacteria > Brevundimonas)
The steps and any description are KEGG's general ones. This genome's genes are matched to them by orthology.
Class: Pathway map

Carbon metabolism is the most basic aspect of life. This map presents an overall view of central carbon metabolism, where the number of carbons is shown for each compound denoted by a circle, excluding a cofactor (CoA, CoM, THF, or THMPT) that is replaced by an asterisk. The map contains carbon utilization pathways of glycolysis (map00010), pentose phosphate pathway (map00030), and citrate cycle (map00020), and six known carbon fixation pathways (map00710 and map00720) as well as some pathways of methane metabolism (map00680). The six carbon fixation pathways are: (1) reductive pentose phosphate cycle (Calvin cycle) in plants and cyanobacteria that perform oxygenic photosynthesis, (2) reductive citrate cycle in photosynthetic green sulfur bacteria and some chemolithoautotrophs, (3) 3-hydroxypropionate bi-cycle in photosynthetic green nonsulfur bacteria, two variants of 4-hydroxybutyrate pathways in Crenarchaeota called (4) hydroxypropionate-hydroxybutyrate cycle and (5) dicarboxylate-hydroxybutyrate cycle, and (6) reductive acetyl-CoA pathway in methanogenic bacteria.

Citrate cycle (TCA cycle, Krebs cycle) (module M00009, complete in this genome)
1) Acetyl-CoA + Oxaloacetate <=> Citrate. Citrate + CoA <=> Acetyl-CoA + H2O + Oxaloacetate (R00351, EC 2.3.3.1). Catalysed by citrate synthase: gltA (E4341_08715).
2) Citrate => Isocitrate. Citrate <=> cis-Aconitate + H2O (R01325, EC 4.2.1.3). Catalysed by aconitate hydratase: acnA (E4341_02645). Then: Isocitrate <=> cis-Aconitate + H2O (R01900, EC 4.2.1.3). Catalysed by aconitate hydratase: acnA. Alternatively: Citrate <=> Isocitrate (R01324, EC 4.2.1.3). Catalysed by aconitate hydratase: acnA.
3) Isocitrate => 2-Oxoglutarate. Isocitrate + NADP+ <=> Oxalosuccinate + NADPH + H+ (R01899, EC 1.1.1.42). Catalysed by isocitrate dehydrogenase: E4341_02005. Then: Oxalosuccinate <=> 2-Oxoglutarate + CO2 (R00268, EC 1.1.1.42). Catalysed by isocitrate dehydrogenase: E4341_02005. Alternatively: Isocitrate + NADP+ <=> 2-Oxoglutarate + CO2 + NADPH + H+ (R00267, EC 1.1.1.42). Catalysed by isocitrate dehydrogenase: E4341_02005.
4) 2-Oxoglutarate + Enzyme N6-(lipoyl)lysine => [Dihydrolipoyllysine-residue succinyltransferase] S-succinyldihydrolipoyllysine. 2-Oxoglutarate + Thiamin diphosphate <=> 3-Carboxy-1-hydroxypropyl-ThPP + CO2 (R00621, EC 1.2.4.2). Catalysed by 2-oxoglutarate dehydrogenase E1 component: E4341_01000. Then: 3-Carboxy-1-hydroxypropyl-ThPP + Enzyme N6-(lipoyl)lysine <=> [Dihydrolipoyllysine-residue succinyltransferase] S-succinyldihydrolipoyllysine + Thiamin diphosphate (R03316, EC 1.2.4.2). Catalysed by 2-oxoglutarate dehydrogenase E1 component: E4341_01000. Alternatively: 2-Oxoglutarate + Enzyme N6-(lipoyl)lysine <=> [Dihydrolipoyllysine-residue succinyltransferase] S-succinyldihydrolipoyllysine + CO2 (R01700, EC 1.2.4.2). Catalysed by 2-oxoglutarate dehydrogenase E1 component: E4341_01000.
5) [Dihydrolipoyllysine-residue succinyltransferase] S-succinyldihydrolipoyllysine => Succinyl-CoA + Enzyme N6-(dihydrolipoyl)lysine. Succinyl-CoA + Enzyme N6-(dihydrolipoyl)lysine <=> CoA + [Dihydrolipoyllysine-residue succinyltransferase] S-succinyldihydrolipoyllysine (R02570, EC 2.3.1.61). Catalysed by 2-oxoglutarate dehydrogenase E2 component (dihydrolipoamide succinyltransferase): odhB (E4341_00995).
6) Enzyme N6-(dihydrolipoyl)lysine => Enzyme N6-(lipoyl)lysine. Enzyme N6-(dihydrolipoyl)lysine + NAD+ <=> Enzyme N6-(lipoyl)lysine + NADH + H+ (R07618, EC 1.8.1.4). Catalysed by dihydrolipoyl dehydrogenase: lpdA (E4341_02215), lpdA (E4341_03290), lpdA (E4341_09605), lpdA (E4341_11235).
7) Succinyl-CoA <=> Succinate. ATP + Succinate + CoA <=> ADP + Orthophosphate + Succinyl-CoA (R00405, EC 6.2.1.5). Catalysed by succinyl-CoA synthetase alpha subunit: sucD (E4341_01005); succinyl-CoA synthetase beta subunit: sucC (E4341_01010).
8) Succinate <=> Fumarate. Quinone + Succinate <=> Hydroquinone + Fumarate (R02164, EC 1.3.5.1). Catalysed by succinate dehydrogenase flavoprotein subunit: E4341_01965; succinate dehydrogenase iron-sulfur subunit: E4341_01960; succinate dehydrogenase cytochrome b subunit: sdhC (E4341_01975); succinate dehydrogenase membrane anchor subunit: sdhD (E4341_01970).
9) Fumarate <=> (S)-Malate. (S)-Malate <=> Fumarate + H2O (R01082, EC 4.2.1.2). Catalysed by fumarate hydratase, class II: fumC (E4341_09545).
10) (S)-Malate <=> Oxaloacetate. (S)-Malate + NAD+ <=> Oxaloacetate + NADH + H+ (R00342, EC 1.1.1.37). Catalysed by malate dehydrogenase: mdh (E4341_02735), E4341_08230.

Glycolysis, core module involving three-carbon compounds (module M00002, complete in this genome)
1) Glycerone phosphate <=> D-Glyceraldehyde 3-phosphate. D-Glyceraldehyde 3-phosphate <=> Glycerone phosphate (R01015, EC 5.3.1.1). Catalysed by triosephosphate isomerase (TIM): E4341_08765.
2) D-Glyceraldehyde 3-phosphate <=> 3-Phospho-D-glyceroyl phosphate. D-Glyceraldehyde 3-phosphate + Orthophosphate + NAD+ <=> 3-Phospho-D-glyceroyl phosphate + NADH + H+ (R01061, EC 1.2.1.12). Catalysed by glyceraldehyde 3-phosphate dehydrogenase (phosphorylating): gap (E4341_04985).
3) 3-Phospho-D-glyceroyl phosphate <=> 3-Phospho-D-glycerate. ATP + 3-Phospho-D-glycerate <=> ADP + 3-Phospho-D-glyceroyl phosphate (R01512, EC 2.7.2.3). Catalysed by phosphoglycerate kinase: E4341_04980.
4) 3-Phospho-D-glycerate <=> 2-Phospho-D-glycerate. 2-Phospho-D-glycerate <=> 3-Phospho-D-glycerate (R01518, EC 5.4.2.11). Catalysed by 2,3-bisphosphoglycerate-dependent phosphoglycerate mutase: gpmA (E4341_15225).
5) 2-Phospho-D-glycerate <=> Phosphoenolpyruvate. 2-Phospho-D-glycerate <=> Phosphoenolpyruvate + H2O (R00658, EC 4.2.1.11). Catalysed by enolase 1/2/3: E4341_09640.
6) Phosphoenolpyruvate => Pyruvate. ATP + Pyruvate <=> ADP + Phosphoenolpyruvate (R00200, EC 2.7.1.40). Catalysed by pyruvate kinase: pyk (E4341_11870).

Pentose phosphate pathway, non-oxidative phase, fructose-6P => ribose-5P (module M00007, complete in this genome)
1) D-Fructose 6-phosphate + D-Glyceraldehyde 3-phosphate <=> D-Erythrose 4-phosphate + D-Xylulose 5-phosphate (R01067, EC 2.2.1.1). Catalysed by transketolase: tkt (E4341_13490).
2) D-Erythrose 4-phosphate + D-Fructose 6-phosphate <=> Sedoheptulose 7-phosphate + D-Glyceraldehyde 3-phosphate. Sedoheptulose 7-phosphate + D-Glyceraldehyde 3-phosphate <=> D-Erythrose 4-phosphate + D-Fructose 6-phosphate (R08575, EC 2.2.1.2). Catalysed by transaldolase: fsa (E4341_03205).
3) Sedoheptulose 7-phosphate + D-Glyceraldehyde 3-phosphate <=> D-Ribose 5-phosphate + D-Xylulose 5-phosphate (R01641, EC 2.2.1.1). Catalysed by transketolase: tkt.
4) D-Xylulose 5-phosphate <=> D-Ribulose 5-phosphate. D-Ribulose 5-phosphate <=> D-Xylulose 5-phosphate (R01529, EC 5.1.3.1). Catalysed by ribulose-phosphate 3-epimerase: E4341_02240.
5) D-Ribulose 5-phosphate <=> D-Ribose 5-phosphate. D-Ribose 5-phosphate <=> D-Ribulose 5-phosphate (R01056, EC 5.3.1.6). Catalysed by ribose 5-phosphate isomerase A: rpiA (E4341_07610).

Glyoxylate cycle (module M00012, complete in this genome)
1) Acetyl-CoA + Oxaloacetate <=> Citrate. Reaction R00351 (gltA), as in step 1 of module M00009.
2) Citrate => cis-Aconitate. Reaction R01325 (acnA), as in step 2 of module M00009.
3) cis-Aconitate => Isocitrate. Reaction R01900 (acnA), as in step 2 of module M00009.
4) Isocitrate => Glyoxylate. Isocitrate <=> Succinate + Glyoxylate (R00479, EC 4.1.3.1). Catalysed by isocitrate/methylisocitrate lyase: aceA (E4341_11735).
5) Acetyl-CoA + Glyoxylate <=> (S)-Malate. (S)-Malate + CoA <=> Acetyl-CoA + H2O + Glyoxylate (R00472, EC 2.3.3.9). Catalysed by malate synthase: E4341_00085.
6) (S)-Malate <=> Oxaloacetate. Reaction R00342 (mdh, E4341_08230), as in step 10 of module M00009.

Entner-Doudoroff pathway, glucose-6P => glyceraldehyde-3P + pyruvate (module M00008, complete in this genome)
1) beta-D-Glucose 6-phosphate => D-Glucono-1,5-lactone 6-phosphate. beta-D-Glucose 6-phosphate + NADP+ <=> D-Glucono-1,5-lactone 6-phosphate + NADPH + H+ (R02736, EC 1.1.1.363, 1.1.1.49). Catalysed by glucose-6-phosphate 1-dehydrogenase: zwf (E4341_04330).
2) D-Glucono-1,5-lactone 6-phosphate => 6-Phospho-D-gluconate. D-Glucono-1,5-lactone 6-phosphate + H2O <=> 6-Phospho-D-gluconate (R02035, EC 3.1.1.31). Catalysed by 6-phosphogluconolactonase: pgl (E4341_04325).
3) 6-Phospho-D-gluconate => 2-Dehydro-3-deoxy-6-phospho-D-gluconate. 6-Phospho-D-gluconate <=> 2-Dehydro-3-deoxy-6-phospho-D-gluconate + H2O (R02036, EC 4.2.1.12). Catalysed by phosphogluconate dehydratase: E4341_04320.
4) 2-Dehydro-3-deoxy-6-phospho-D-gluconate <=> D-Glyceraldehyde 3-phosphate + Pyruvate (R05605, EC 4.1.2.14). Catalysed by 2-dehydro-3-deoxyphosphogluconate aldolase / (4S)-4-hydroxy-2-oxoglutarate aldolase: E4341_04280.

Glycine cleavage system (module M00621, complete in this genome)
1) Glycine + Lipoylprotein <=> [Protein]-S8-aminomethyldihydrolipoyllysine + CO2 (R03425, EC 1.4.4.2). Catalysed by glycine cleavage system P protein (glycine dehydrogenase) subunit 1: E4341_05670; glycine cleavage system P protein (glycine dehydrogenase) subunit 2: E4341_05665.
2) [Protein]-S8-aminomethyldihydrolipoyllysine + Tetrahydrofolate <=> Dihydrolipoylprotein + 5,10-Methylenetetrahydrofolate + Ammonia (R04125, EC 2.1.2.10). Catalysed by glycine cleavage system T protein (aminomethyltransferase): gcvT (E4341_05680).
3) Dihydrolipoylprotein => Lipoylprotein. Dihydrolipoylprotein + NAD+ <=> Lipoylprotein + NADH + H+ (R03815, EC 1.8.1.4). Catalysed by dihydrolipoyl dehydrogenase: lpdA.
4) From the substrate of step 2: Glycine + Tetrahydrofolate => Ammonia + 5,10-Methylenetetrahydrofolate. Glycine + Tetrahydrofolate + NAD+ <=> 5,10-Methylenetetrahydrofolate + Ammonia + CO2 + NADH + H+ (R01221, EC 1.4.1.27). Catalysed by glycine cleavage system P protein (glycine dehydrogenase) subunit 1: E4341_05670; glycine cleavage system P protein (glycine dehydrogenase) subunit 2: E4341_05665; dihydrolipoyl dehydrogenase: lpdA; glycine cleavage system T protein (aminomethyltransferase): gcvT; glycine cleavage system H protein: gcvH (E4341_05675).

Propanoyl-CoA metabolism, propanoyl-CoA => succinyl-CoA (module M00741, complete in this genome)
1) Propanoyl-CoA => (S)-Methylmalonyl-CoA. ATP + Propanoyl-CoA + HCO3- <=> ADP + Orthophosphate + (S)-Methylmalonyl-CoA (R01859, EC 6.4.1.3). Catalysed by propionyl-CoA carboxylase alpha subunit: E4341_11850; propionyl-CoA carboxylase beta subunit: E4341_11855.
2) (S)-Methylmalonyl-CoA => (R)-Methylmalonyl-CoA. (R)-Methylmalonyl-CoA <=> (S)-Methylmalonyl-CoA (R02765, EC 5.1.99.1). Catalysed by methylmalonyl-CoA/ethylmalonyl-CoA epimerase: mce (E4341_11835).
3) (R)-Methylmalonyl-CoA <=> Succinyl-CoA (R00833, EC 5.4.99.2). Catalysed by methylmalonyl-CoA mutase: scpA (E4341_11840), E4341_11845.

Cysteine biosynthesis, serine => cysteine (module M00021, complete in this genome)
1) L-Serine => O-Acetyl-L-serine. L-Serine + Acetyl-CoA <=> O-Acetyl-L-serine + CoA (R00586, EC 2.3.1.30). Catalysed by serine O-acetyltransferase: cysE (E4341_06755).
2) O-Acetyl-L-serine + Hydrogen sulfide => L-Cysteine. O-Acetyl-L-serine + Hydrogen sulfide <=> L-Cysteine + Acetate (R00897, EC 2.5.1.47). Catalysed by cysteine synthase: cysK (E4341_04790), E4341_05365.

CAM (Crassulacean acid metabolism), light (module M00169, complete in this genome)
1) (S)-Malate <=> Pyruvate + CO2. (S)-Malate + NADP+ <=> Pyruvate + CO2 + NADPH + H+ (R00216, EC 1.1.1.40). Catalysed by malate dehydrogenase (oxaloacetate-decarboxylating)(NADP+): E4341_02100.
2) Pyruvate => Phosphoenolpyruvate. ATP + Pyruvate + Orthophosphate <=> AMP + Phosphoenolpyruvate + Diphosphate (R00206, EC 2.7.9.1). Catalysed by pyruvate, orthophosphate dikinase: E4341_13305.

Reductive pentose phosphate cycle (Calvin cycle) (module M00165, partly present)
1) CO2 + D-Ribulose 1,5-bisphosphate => 3-Phospho-D-glycerate. Reaction R00024. No gene is listed for this step.
2) 3-Phospho-D-glycerate <=> 3-Phospho-D-glyceroyl phosphate. Reaction R01512 (E4341_04980), as in step 3 of module M00002.
3) 3-Phospho-D-glyceroyl phosphate <=> D-Glyceraldehyde 3-phosphate. Reaction R01061 (gap), as in step 2 of module M00002.
4) D-Glyceraldehyde 3-phosphate <=> Glycerone phosphate. Reaction R01015 (E4341_08765), as in step 1 of module M00002.
5) D-Glyceraldehyde 3-phosphate + Glycerone phosphate <=> D-Fructose 1,6-bisphosphate. D-Fructose 1,6-bisphosphate <=> Glycerone phosphate + D-Glyceraldehyde 3-phosphate (R01068, EC 4.1.2.13). Catalysed by fructose-bisphosphate aldolase, class II: E4341_04975.
6) D-Fructose 1,6-bisphosphate => D-Fructose 6-phosphate. D-Fructose 1,6-bisphosphate + H2O <=> D-Fructose 6-phosphate + Orthophosphate (R00762, EC 3.1.3.11). Catalysed by fructose-1,6-bisphosphatase I: E4341_05690.
7) D-Fructose 6-phosphate + D-Glyceraldehyde 3-phosphate <=> D-Erythrose 4-phosphate + D-Xylulose 5-phosphate. Reaction R01067 (tkt), as in step 1 of module M00007.
8) D-Erythrose 4-phosphate + Glycerone phosphate => Sedoheptulose 1,7-bisphosphate. Sedoheptulose 1,7-bisphosphate <=> Glycerone phosphate + D-Erythrose 4-phosphate (R01829, EC 4.1.2.13). Catalysed by fructose-bisphosphate aldolase, class II: E4341_04975.
9) From the product of step 7: D-Erythrose 4-phosphate + D-Fructose 6-phosphate <=> Sedoheptulose 7-phosphate + D-Glyceraldehyde 3-phosphate. Reaction R08575 (fsa), as in step 2 of module M00007.
10) From the product of step 8: Sedoheptulose 1,7-bisphosphate => Sedoheptulose 7-phosphate. Reaction R01845. No gene is listed for this step.
11) Sedoheptulose 7-phosphate + D-Glyceraldehyde 3-phosphate <=> D-Ribose 5-phosphate + D-Xylulose 5-phosphate. Reaction R01641 (tkt), as in step 3 of module M00007.
12) D-Ribose 5-phosphate <=> D-Ribulose 5-phosphate. Reaction R01056 (rpiA), as in step 5 of module M00007.
13) From the product of step 11: D-Xylulose 5-phosphate <=> D-Ribulose 5-phosphate. Reaction R01529 (E4341_02240), as in step 4 of module M00007.
14) D-Ribulose 5-phosphate => D-Ribulose 1,5-bisphosphate. Reaction R01523. No gene is listed for this step.

Pentose phosphate pathway (Pentose phosphate cycle) (module M00004, partly present)
1) beta-D-Glucose 6-phosphate => D-Glucono-1,5-lactone 6-phosphate. Reaction R02736 (zwf), as in step 1 of module M00008. Alternatively: beta-D-Glucose 6-phosphate + NAD+ <=> D-Glucono-1,5-lactone 6-phosphate + NADH + H+ (R10907, EC 1.1.1.363). Catalysed by glucose-6-phosphate 1-dehydrogenase: zwf.
2) D-Glucono-1,5-lactone 6-phosphate => 6-Phospho-D-gluconate. Reaction R02035 (pgl), as in step 2 of module M00008.
3) 6-Phospho-D-gluconate => D-Ribulose 5-phosphate. Reaction R01528 or R10221. No gene is listed for this step.
4) D-Ribulose 5-phosphate <=> D-Xylulose 5-phosphate. Reaction R01529 (E4341_02240), as in step 4 of module M00007.
5) From the product of step 3: D-Ribulose 5-phosphate <=> D-Ribose 5-phosphate. Reaction R01056 (rpiA), as in step 5 of module M00007.
6) D-Ribose 5-phosphate + D-Xylulose 5-phosphate <=> Sedoheptulose 7-phosphate + D-Glyceraldehyde 3-phosphate. Reaction R01641 (tkt), as in step 3 of module M00007.
7) Sedoheptulose 7-phosphate + D-Glyceraldehyde 3-phosphate <=> D-Erythrose 4-phosphate + D-Fructose 6-phosphate. Reaction R08575 (fsa), as in step 2 of module M00007.
8) D-Erythrose 4-phosphate + D-Xylulose 5-phosphate <=> D-Fructose 6-phosphate + D-Glyceraldehyde 3-phosphate. Reaction R01067 (tkt), as in step 1 of module M00007.
9) D-Fructose 6-phosphate <=> alpha-D-Glucose 6-phosphate. alpha-D-Glucose 6-phosphate <=> D-Fructose 6-phosphate (R13199, EC 5.3.1.9). Catalysed by glucose-6-phosphate isomerase: E4341_00755.
10) alpha-D-Glucose 6-phosphate <=> beta-D-Glucose 6-phosphate (R02739, EC 5.3.1.9). Catalysed by glucose-6-phosphate isomerase: E4341_00755.

Ethylmalonyl pathway (module M00373, partly present)
1) Acetyl-CoA <=> Acetoacetyl-CoA. 2 Acetyl-CoA <=> CoA + Acetoacetyl-CoA (R00238, EC 2.3.1.16, 2.3.1.9). Catalysed by acetyl-CoA C-acetyltransferase: E4341_00700, E4341_02810, E4341_03860, E4341_04575.
2) Acetoacetyl-CoA <=> (R)-3-Hydroxybutanoyl-CoA. (R)-3-Hydroxybutanoyl-CoA + NADP+ <=> Acetoacetyl-CoA + NADPH + H+ (R01977, EC 1.1.1.36). Catalysed by acetoacetyl-CoA reductase: phbB (E4341_14160).
3) (R)-3-Hydroxybutanoyl-CoA <=> Crotonoyl-CoA. (R)-3-Hydroxybutanoyl-CoA <=> Crotonoyl-CoA + H2O (R03027, EC 4.2.1.55). Catalysed by 3-hydroxybutyryl-CoA dehydratase: E4341_12580.
4) Crotonoyl-CoA => (2S)-Ethylmalonyl-CoA. Reaction R09291. No gene is listed for this step.
5) (2S)-Ethylmalonyl-CoA <=> (2R)-Ethylmalonyl-CoA (R09979, EC 5.1.99.1). Catalysed by methylmalonyl-CoA/ethylmalonyl-CoA epimerase: mce.
6) (2R)-Ethylmalonyl-CoA => (2S)-Methylsuccinyl-CoA. Reaction R09292. No gene is listed for this step.
7) (2S)-Methylsuccinyl-CoA => 2-Methylfumaryl-CoA. Reaction R09293. No gene is listed for this step.
8) 2-Methylfumaryl-CoA <=> L-erythro-3-Methylmalyl-CoA. Reaction R05076. No gene is listed for this step.
9) L-erythro-3-Methylmalyl-CoA <=> Propanoyl-CoA + Glyoxylate. Reaction R00934. No gene is listed for this step.
10) Glyoxylate <=> L-Malyl-CoA. Reaction R00473. No gene is listed for this step.
11) L-Malyl-CoA => (S)-Malate. Reaction R10612. No gene is listed for this step.
12) From the product of step 9: Propanoyl-CoA => (S)-Methylmalonyl-CoA. Reaction R01859 (E4341_11850, E4341_11855), as in step 1 of module M00741.
13) (S)-Methylmalonyl-CoA => (R)-Methylmalonyl-CoA. Reaction R02765 (mce), as in step 2 of module M00741.
14) (R)-Methylmalonyl-CoA => Succinyl-CoA. Reaction R00833 (scpA, E4341_11845), as in step 3 of module M00741.

Serine biosynthesis, glycerate-3P => serine (module M00020, partly present)
1) 3-Phospho-D-glycerate => 3-Phosphonooxypyruvate. 3-Phospho-D-glycerate + NAD+ <=> 3-Phosphonooxypyruvate + NADH + H+ (R01513, EC 1.1.1.95). Catalysed by D-3-phosphoglycerate dehydrogenase / 2-oxoglutarate reductase: serA (E4341_06050).
2) 3-Phosphonooxypyruvate => O-Phospho-L-serine. O-Phospho-L-serine + 2-Oxoglutarate <=> 3-Phosphonooxypyruvate + L-Glutamate (R04173, EC 2.6.1.52). Catalysed by phosphoserine aminotransferase: E4341_04945.
3) O-Phospho-L-serine => L-Serine. Reaction R00582. No gene is listed for this step.

Further reactions
Acetyl-CoA => Malonyl-CoA. ATP + Acetyl-CoA + HCO3- <=> ADP + Orthophosphate + Malonyl-CoA (R00742, EC 6.4.1.2). Catalysed by acetyl-CoA carboxylase, biotin carboxylase subunit: accC (E4341_07030); acetyl-CoA carboxylase carboxyl transferase subunit alpha: E4341_10425; acetyl-CoA carboxylase carboxyl transferase subunit beta: E4341_03710; acetyl-CoA carboxylase biotin carboxyl carrier protein: accB (E4341_07035).
3-Hydroxypropionyl-CoA => Propenoyl-CoA. 3-Hydroxypropionyl-CoA <=> Propenoyl-CoA + H2O (R03045, EC 4.2.1.17). Catalysed by 3-hydroxyacyl-CoA dehydrogenase / enoyl-CoA hydratase / 3-hydroxybutyryl-CoA epimerase: E4341_02805.
Crotonoyl-CoA <=> (S)-3-Hydroxybutanoyl-CoA. (S)-3-Hydroxybutanoyl-CoA <=> Crotonoyl-CoA + H2O (R03026, EC 4.2.1.17). Catalysed by 3-hydroxyacyl-CoA dehydrogenase / enoyl-CoA hydratase / 3-hydroxybutyryl-CoA epimerase: E4341_02805.
(S)-3-Hydroxybutanoyl-CoA <=> Acetoacetyl-CoA. (S)-3-Hydroxybutanoyl-CoA + NAD+ <=> Acetoacetyl-CoA + NADH + H+ (R01975, EC 1.1.1.35). Catalysed by 3-hydroxyacyl-CoA dehydrogenase / enoyl-CoA hydratase / 3-hydroxybutyryl-CoA epimerase: E4341_02805.
Phosphoenolpyruvate => Oxaloacetate. Orthophosphate + Oxaloacetate <=> H2O + Phosphoenolpyruvate + CO2 (R00345, EC 4.1.1.31). Catalysed by phosphoenolpyruvate carboxylase: E4341_02895.
alpha-D-Glucose => alpha-D-Glucose 6-phosphate. ATP + alpha-D-Glucose <=> ADP + alpha-D-Glucose 6-phosphate (R01786, EC 2.7.1.2). Catalysed by glucokinase: glk (E4341_04315).
Hydrogen peroxide => Oxygen. 2 Hydrogen peroxide <=> Oxygen + 2 H2O (R00009, EC 1.11.1.6). Catalysed by catalase: E4341_05105.
Glycine => L-Serine. 5,10-Methylenetetrahydrofolate + Glycine + H2O <=> Tetrahydrofolate + L-Serine (R00945, EC 2.1.2.1). Catalysed by glycine hydroxymethyltransferase: E4341_08875.
D-Glycerate => 3-Phospho-D-glycerate. ATP + D-Glycerate <=> ADP + 3-Phospho-D-glycerate (R01514, EC 2.7.1.31). Catalysed by D-glycerate 3-kinase: E4341_01950.
Acetate => Acetyl-CoA. ATP + Acetate + CoA <=> AMP + Diphosphate + Acetyl-CoA (R00235, EC 6.2.1.1). Catalysed by acetyl-CoA synthetase: acs (E4341_00185).
10-Formyltetrahydrofolate => 5,10-Methenyltetrahydrofolate. 5,10-Methenyltetrahydrofolate + H2O <=> 10-Formyltetrahydrofolate + H+ (R01655, EC 3.5.4.9). Catalysed by methylenetetrahydrofolate dehydrogenase (NADP+) / methenyltetrahydrofolate cyclohydrolase: E4341_07835.
5,10-Methenyltetrahydrofolate => 5,10-Methylenetetrahydrofolate. 5,10-Methylenetetrahydrofolate + NADP+ <=> 5,10-Methenyltetrahydrofolate + NADPH (R01220, EC 1.5.1.5). Catalysed by methylenetetrahydrofolate dehydrogenase (NADP+) / methenyltetrahydrofolate cyclohydrolase: E4341_07835.
5,10-Methylenetetrahydrofolate => 5-Methyltetrahydrofolate. 5-Methyltetrahydrofolate + NAD+ <=> 5,10-Methylenetetrahydrofolate + NADH + H+ (R07168, EC 1.5.1.54). Catalysed by methylenetetrahydrofolate reductase (NADH): metF (E4341_07105).
3-Oxopropanoate => Acetyl-CoA. 3-Oxopropanoate + CoA + NAD+ <=> Acetyl-CoA + CO2 + NADH + H+ (R00705, EC 1.2.1.18, 1.2.1.27). Catalysed by malonate-semialdehyde dehydrogenase (acetylating) / methylmalonate-semialdehyde dehydrogenase: E4341_10990.
3-Oxopropanoate => Acetyl-CoA. 3-Oxopropanoate + CoA + NADP+ <=> Acetyl-CoA + CO2 + NADPH + H+ (R00706, EC 1.2.1.18). Catalysed by malonate-semialdehyde dehydrogenase (acetylating) / methylmalonate-semialdehyde dehydrogenase: E4341_10990.
2-Dehydro-3-deoxy-D-gluconate => 2-Dehydro-3-deoxy-6-phospho-D-gluconate. ATP + 2-Dehydro-3-deoxy-D-gluconate <=> ADP + 2-Dehydro-3-deoxy-6-phospho-D-gluconate (R01541, EC 2.7.1.45). Catalysed by 2-dehydro-3-deoxygluconokinase: E4341_07360.
D-Ribose 5-phosphate <=> 5-Phospho-alpha-D-ribose 1-diphosphate. ATP + D-Ribose 5-phosphate <=> AMP + 5-Phospho-alpha-D-ribose 1-diphosphate (R01049, EC 2.7.6.1). Catalysed by ribose-phosphate pyrophosphokinase: E4341_11720.
(Z)-But-2-ene-1,2,3-tricarboxylate <=> (2S,3R)-3-Hydroxybutane-1,2,3-tricarboxylate. (2S,3R)-3-Hydroxybutane-1,2,3-tricarboxylate <=> (Z)-But-2-ene-1,2,3-tricarboxylate + H2O (R04425, EC 4.2.1.99). Catalysed by aconitate hydratase A / 2-methylisocitrate dehydratase: acnA.
Pyruvate => Acetyl-CoA. Pyruvate + CoA + NAD+ <=> Acetyl-CoA + CO2 + NADH + H+ (R00209, EC 1.2.1.104). Catalysed by pyruvate dehydrogenase E1 component subunit alpha: pdhA (E4341_09630); pyruvate dehydrogenase E1 component subunit beta: E4341_09625; dihydrolipoyl dehydrogenase: lpdA; pyruvate dehydrogenase E2 component (dihydrolipoyllysine-residue acetyltransferase): E4341_09615.
(S)-3-Hydroxybutanoyl-CoA <=> Acetoacetyl-CoA. (S)-3-Hydroxybutanoyl-CoA + NADP+ <=> Acetoacetyl-CoA + NADPH + H+ (R01976, EC 1.1.1.157). Catalysed by 3-hydroxybutyryl-CoA dehydrogenase: E4341_03150.
2-Oxoglutarate => Succinyl-CoA. 2-Oxoglutarate + CoA + NAD+ <=> Succinyl-CoA + CO2 + NADH + H+ (R08549, EC 1.2.1.105). Catalysed by 2-oxoglutarate dehydrogenase E1 component: E4341_01000; dihydrolipoyl dehydrogenase: lpdA; 2-oxoglutarate dehydrogenase E2 component (dihydrolipoamide succinyltransferase): odhB.
alpha-D-Glucose 6-phosphate <=> beta-D-Fructose 6-phosphate (R02740, EC 5.3.1.9). Catalysed by glucose-6-phosphate isomerase: E4341_00755.
L-Serine => Ammonia + Pyruvate. L-Serine <=> Pyruvate + Ammonia (R00220, EC 4.3.1.19). Catalysed by threonine dehydratase: E4341_02140, E4341_03640, ilvA (E4341_13650).
Formaldehyde => Formate. S-Formylglutathione + H2O <=> Formate + Glutathione (R00527, EC 3.1.2.12). Catalysed by S-formylglutathione hydrolase: fghA (E4341_14045).
Formaldehyde => Formate. Formaldehyde + NAD+ + H2O <=> Formate + NADH + H+ (R00604, EC 1.2.1.46). Catalysed by glutathione-independent formaldehyde dehydrogenase: E4341_13800.
Formaldehyde => Formate. S-(Hydroxymethyl)glutathione + NAD+ <=> S-Formylglutathione + NADH + H+ (R06983, EC 1.1.1.284). Catalysed by S-(hydroxymethyl)glutathione dehydrogenase / alcohol dehydrogenase: E4341_13795, E4341_14055.

Modules complete in this genome
Cysteine biosynthesis, serine => cysteine (M00021)
Citrate cycle, first carbon oxidation, oxaloacetate => 2-oxoglutarate (M00010)
Citrate cycle, second carbon oxidation, 2-oxoglutarate => oxaloacetate (M00011)
Glyoxylate cycle (M00012)
Glycolysis, core module involving three-carbon compounds (M00002)
PRPP biosynthesis, ribose-5P => PRPP (M00005)
Pentose phosphate pathway, non-oxidative phase, fructose-6P => ribose-5P (M00007)
Entner-Doudoroff pathway, glucose-6P => glyceraldehyde-3P + pyruvate (M00008)
Citrate cycle (TCA cycle, Krebs cycle) (M00009)
Propanoyl-CoA metabolism, propanoyl-CoA => succinyl-CoA (M00741)
Glycine cleavage system (M00621)
CAM (Crassulacean acid metabolism), dark (M00168)
Pyruvate oxidation, pyruvate => acetyl-CoA (M00307)
CAM (Crassulacean acid metabolism), light (M00169)
